De Novo Triacylglycerol Biosynthesis TG(20:0/20:2(11Z,14Z)/24:0) (SMP0033821, PW034723)

Organism: Homo sapiens
Category: Metabolite Pathway / Metabolic

Summary
A triglyceride (TG, triacylglycerol, TAG, or triacylglyceride) is an ester derived from glycerol and three fatty acids. Triglycerides are the main constituents of body fat in humans and other animals, as well as vegetable fat. They are also present in the blood to enable the bidirectional transference of adipose fat and blood glucose from the liver, and are a major component of human skin oils. (Wikipedia) De novo biosynthesis of triglycerides is also known as the phosphatidic acid pathway, and it is mainly associated with the liver and adipose tissue. All membrane-localized enzymes are coloured dark green in the image. First, dihydroxyacetone phosphate (or glycerone phosphate) from glycolysis is used by the cytosolic enzyme glycerol-3-phosphate dehydrogenase [NAD(+)] to synthesize sn-glycerol 3-phosphate. Second, the mitochondrial outer membrane enzyme glycerol-3-phosphate acyltransferase esterifies an acyl-group to the sn-1 position of sn-glycerol 3-phosphate to form 1-acyl-sn-glycerol 3-phosphate (lysophosphatidic acid or LPA). The next three steps are localized to the endoplasmic reticulum membrane. The enzyme 1-acyl-sn-glycerol-3-phosphate acyltransferase converts LPA into phosphatidic acid (1,2-diacyl-sn-glycerol 3-phosphate) by esterifying an acyl-group to the sn-2 position of the glycerol backbone. Next, magnesium-dependent phosphatidate phosphatase catalyzes the conversion of phosphatidic acid into diacylglycerol. Last, the enzyme diacylglycerol O-acyltransferase synthesizes triacylglycerol from diacylglycerol and a fatty acyl-CoA.

Proteins
Glycerol-3-phosphate acyltransferase 1, mitochondrial (GPAM, Q9HCL2); Glycerol-3-phosphate dehydrogenase [NAD(+)], cytoplasmic (GPD1, P21695); 1-acyl-sn-glycerol-3-phosphate acyltransferase alpha (AGPAT1, Q99943); Diacylglycerol O-acyltransferase 1 (DGAT1, O75907); Phosphatidate phosphatase LPIN1 (LPIN1, Q14693)

Metabolites
Coenzyme A; DG(20:0/20:2(11Z,14Z)/0:0); Dihydroxyacetone phosphate; Eicosadienoyl-CoA; Eicosanoyl-CoA; Glycerol 3-phosphate; Hydrogen Ion; LPA(20:0/0:0); NAD; NADH; PA(20:0/20:2(11Z,14Z)); Phosphate; TG(20:0/20:2(11Z,14Z)/24:0); Tetracosanoyl-CoA; Water

Reactions
1. NADH + Dihydroxyacetone phosphate + Hydrogen Ion => NAD + Glycerol 3-phosphate; catalysed by Glycerol-3-phosphate dehydrogenase [NAD(+)], cytoplasmic (GPD1)
2. Eicosanoyl-CoA + Glycerol 3-phosphate => Coenzyme A + LPA(20:0/0:0); catalysed by Glycerol-3-phosphate acyltransferase 1, mitochondrial (GPAM)
3. LPA(20:0/0:0) + Eicosadienoyl-CoA => Coenzyme A + PA(20:0/20:2(11Z,14Z)); catalysed by 1-acyl-sn-glycerol-3-phosphate acyltransferase alpha (AGPAT1)
4. Water + PA(20:0/20:2(11Z,14Z)) => DG(20:0/20:2(11Z,14Z)/0:0) + Phosphate; catalysed by Phosphatidate phosphatase LPIN1 (LPIN1)
5. DG(20:0/20:2(11Z,14Z)/0:0) + Tetracosanoyl-CoA => Coenzyme A + TG(20:0/20:2(11Z,14Z)/24:0); catalysed by Diacylglycerol O-acyltransferase 1 (DGAT1)

Linked pathways
Glycolysis via Dihydroxyacetone phosphate

References
PMID 18238778, PMID 21873652, PMID 16214399, PMID 8944226, PMID 24549054, PMID 7772607, PMID 14702039, PMID 17974005